Lysine metabolism in an organism or community that the file does not name
Subsystem of iRno_heart (BonnieDougherty/Cardiotoxicity), a genome-scale metabolic model of an organism or community that the file does not name. It holds 32 reactions and 27 genes.

1. RCR10159
   lysine -> [protein]-L-lysine + H2O  (cytosol)

2. RCR11338, EC 2.1.1.43
   [protein]-L-lysine + SAM -> [protein]-N6-methyl-L-lysine + SAH  (cytosol)

3. RCR11339, EC 2.1.1.43
   [protein]-N6-methyl-L-lysine + SAM -> [protein]-N6,N6-dimethyl-L-lysine + SAH  (cytosol)

4. RCR11340, EC 2.1.1.43
   [protein]-N6,N6-dimethyl-L-lysine + H+ + SAM -> [protein]-N6,N6,N6-trimethyl-L-lysine + SAH  (cytosol)

5. RCR11341, EC 3.4.21.89, 3.4.-.-
   [protein]-N6,N6,N6-trimethyl-L-lysine + H2O -> 2 H+ + N6,N6,N6-trimethyl-L-lysine  (cytosol)
   Genes: 266758 and 65166 and 290555 and 293142 and 680782

6. RCR11342, EC 1.14.11.8
   AKG + N6,N6,N6-trimethyl-L-lysine + O2 -> 3-hydroxy-N6,N6,N6-trimethyl-L-lysine + CO2 + succinate  (cytosol)
   Genes: 170898
   Evidence: PMID 11431483, 11802770, 627563

7. RCR11343, EC 2.1.2.1
   3-hydroxy-N6,N6,N6-trimethyl-L-lysine + H+ -> 4-trimethylammoniobutanal + glycine  (cytosol)
   Genes: 299857
   Evidence: PMID 627563

8. RCR11344, EC 1.2.1.47
   4-trimethylammoniobutanal + H2O + NAD+ -> gamma-butyrobetaine + 2 H+ + NADH  (cytosol)
   Genes: 64040
   Evidence: PMID 10702312, 8645224, 8786138

9. RCR10528, EC 1.4.11.1
   AKG + gamma-butyrobetaine + O2 -> CO2 + L-carnitine + succinate  (cytosol)
   Genes: 64564
   Evidence: PMID 9753662

10. RCR14334, EC 1.14.11.4
   [protein]-L-lysine + AKG + 2 H+ + O2 -> CO2 + H2O + procollagen-5-hydroxy-L-lysine + succinate  (cytosol)
   Genes: 288583 or 296616 or 116552 or 300901

11. RCR14335, EC 2.4.1.50
   procollagen-5-hydroxy-L-lysine + UDP-galactose -> 5-(D-galactosyloxy)-L-lysine-procollagen + UDP  (cytosol)
   Genes: 288583 or 290637 or 289081

12. RCR14336, EC 2.4.1.66
   5-(D-galactosyloxy)-L-lysine-procollagen + UDP-glucose -> 1,2-D-glucosyl-5-D-(galactosyloxy)-L-lysine-procollagen + UDP  (cytosol)
   Genes: 288583

13. RCR10318, EC 1.2.4.2
   2-oxoadipate + lipoamide -> CO2 + S-glutaryldihydrolipoamide  (mitochondrion)
   Genes: 298942 and 299201 and (290566 or 360975)
   Evidence: PMID 10676873

14. RCR14333, EC 2.3.1.61
   CoA + S-glutaryldihydrolipoamide -> dihydrolipoamide + glutaryl-CoA  (mitochondrion)
   Genes: 299201
   Evidence: PMID 9620315

15. RCR10526, EC 2.6.1.39
   2-oxoadipate + glutamate <-> AKG + L-2-aminoadipate  (cytosol)
   Genes: 29416
   Evidence: PMID 8087205

16. RCR11332, EC 1.2.4.2
   2-oxoadipate + CoA + NAD+ -> CO2 + glutaryl-CoA + H+ + NADH  (mitochondrion)
   Genes: 298942 and 299201 and (290566 or 360975)
   Evidence: PMID 10676873

17. RCR11337, EC 1.14.17.1
   1-piperideine-6-carboxylate + H2O <-> 2-aminoadipate 6-semialdehyde  (cytosol)
   Genes: 25699 or 294119
   Evidence: PMID 3443096, 7759508, 9763470

18. RCR10319, EC 1.2.1.31
   2-aminoadipate 6-semialdehyde + H2O + NAD+ -> H+ + L-2-aminoadipate + NADH  (cytosol)
   Genes: 291450
   Evidence: PMID 2160277

19. RCR11348, EC 2.1.1.43
   [protein]-L-lysine + SAM -> histone-N6-methyl-L-lysine + SAH  (nucleus)
   Evidence: PMID 14765126

20. RCR11349, EC 2.1.1.43
   histone-N6-methyl-L-lysine + SAM -> [protein]-N6,N6-dimethyl-L-lysine + SAH  (nucleus)
   Evidence: PMID 14765126

21. RCR11350, EC 2.1.1.43
   [protein]-N6,N6-dimethyl-L-lysine + SAM -> [protein]-N6,N6,N6-trimethyl-L-lysine + SAH  (nucleus)
   Evidence: PMID 14765126

22. RCR14332, EC 2.1.1.43
   histone-N6-methyl-L-lysine + SAH <-> histone-L-lysine + SAM  (nucleus)

23. RCR14337
   H2O + lysine + O2 -> 6-amino-2-oxohexanoate + H2O2 + NH3  (compartment p)

24. RCR11345
   6-amino-2-oxohexanoate -> delta1-piperideine-2-carboxylate + H2O  (compartment p)
   Evidence: PMID 10485319, 10772957

25. RCR11346
   delta1-piperideine-2-carboxylate + H+ + NADH -> L-pipecolate + NAD+  (compartment p)
   Evidence: PMID 10485319, 10772957

26. RCR11347, EC 1.5.3.1, 1.5.3.7
   L-pipecolate + O2 -> 1-piperideine-6-carboxylate + H2O2  (compartment p)
   Genes: 303272

27. RCR14338, EC 3.4.21.89, 3.4.-.-
   [protein]-N6,N6,N6-trimethyl-L-lysine + H2O -> H+ + N6,N6,N6-trimethyl-L-lysine + peptide sans lysine  (endoplasmic reticulum)
   Genes: 266758 and 65166 and 290555 and 293142 and 680782

28. RCR10527, EC 1.2.1.31
   2-aminoadipate 6-semialdehyde + H2O + NAD+ -> H+ + L-2-aminoadipate + NADH  (mitochondrion)
   Genes: 291450
   Evidence: PMID 15865210

29. RCR11334, EC 2.6.1.39
   2-oxoadipate + glutamate <-> AKG + L-2-aminoadipate  (mitochondrion)
   Genes: 29416
   Evidence: PMID 8087205

30. RCR11333, EC 1.5.1.8
   AKG + H+ + lysine + NADPH -> H2O + NADP+ + saccharopine  (mitochondrion)
   Genes: 296925

31. RCR11335, EC 1.5.1.9
   H2O + NAD+ + saccharopine -> 2-aminoadipate 6-semialdehyde + glutamate + H+ + NADH  (mitochondrion)
   Genes: 296925 or 305021 or 100910414
   Evidence: PMID 235294, 4774398

32. RCR11336, EC 1.5.1.10
   H2O + NADP+ + saccharopine -> 2-aminoadipate 6-semialdehyde + glutamate + H+ + NADPH  (mitochondrion)
   Genes: 296925
   Evidence: PMID 2117549

Genes: 298942, 299201, 290566, 360975, 291450, 29416, 64564, 296925, 305021, 100910414, 25699, 294119, 266758, 65166, 290555, 293142, 680782, 170898, 299857, 64040, 303272, 288583, 296616, 116552, 300901, 290637, 289081